PPP in Faecalibacterium prausnitzii
Subsystem of Faecalibacterium prausnitzii A2-165 (pvilaca/metabolicmodels), a genome-scale metabolic model of Faecalibacterium prausnitzii. It holds 9 reactions.

- alpha-D-Ribose 1-phosphate ⇌ alpha-D-Ribose 5-phosphate in the cytosol. phosphopentomutase (EC 5.4.2.7), no gene assigned.
- alpha-D-Ribose 5-phosphate ⇌ D-Ribulose 5-phosphate in the cytosol. ribose-5-phosphate isomerase (EC 5.3.1.6), no gene assigned.
- D-Ribulose 5-phosphate ⇌ D-Xylulose 5-phosphate in the cytosol. ribulose 5-phosphate 3-epimerase (EC 5.1.3.1), no gene assigned.
- alpha-D-Ribose 5-phosphate + D-Xylulose 5-phosphate ⇌ Glyceraldehyde 3-phosphate + Sedoheptulose 7-phosphate in the cytosol. transketolase (EC 2.2.1.1), no gene assigned.
- D-Xylulose 5-phosphate + D-Erythrose 4-phosphate ⇌ D-Fructose 6-phosphate + Glyceraldehyde 3-phosphate in the cytosol. transketolase (EC 2.2.1.1), no gene assigned.
- ATP + alpha-D-Ribose 5-phosphate ⇌ H+ + AMP + 5-Phospho-alpha-D-ribose 1-diphosphate in the cytosol. phosphoribosylpyrophosphate synthetase (EC 2.7.6.1), no gene assigned.
- ATP + alpha-D-Ribose 1-phosphate → ADP + H+ + D-Ribose 1,5-bisphosphate in the cytosol. ribose 1-phosphokinase, no gene assigned.
- 2-Deoxy-D-ribose 1-phosphate ⇌ 2-Deoxy-D-ribose 5-phosphate in the cytosol. phosphopentomutase 2 (deoxyribose) (EC 5.4.2.7), no gene assigned.
- 2-Deoxy-D-ribose 5-phosphate → Glyceraldehyde 3-phosphate + Acetaldehyde in the cytosol. deoxyribose-phosphate aldolase (EC 4.1.2.4), no gene assigned.